AGORA2 Helicobacter pylori B128: Pentose phosphate pathway
Organism: Helicobacter pylori B128
18 reactions and 12 genes.
Reactions are grouped by the subsystem they have in other AGORA2 strains.

1. arabinose isomerase (ARABI), EC 5.3.1.3
   D-Arabinose ⇌ D-ribulose  (cytoplasm)

2. D-ribulokinase (reversible) (RBK_Dr), EC 2.7.1.16, 2.7.1.47
   ATP + D-ribulose ⇌ ADP + H+ + D-ribulose 5-phosphate(2-)  (cytoplasm)

3. Ribulose 5-Phosphate 3-Epimerase (RPE), EC 5.1.3.1
   D-ribulose 5-phosphate(2-) ⇌ D-xylulose 5-phosphate(2-)  (cytoplasm)
   Genes: HPB128_182g10

4. Transketolase (TKT1), EC 2.2.1.1
   alpha-D-Ribose 5-phosphate + D-xylulose 5-phosphate(2-) ⇌ Glyceraldehyde 3-phosphate + Sedoheptulose 7-phosphate  (cytoplasm)
   Genes: 544406.3.149_42.peg

5. Transaldolase (TALA), EC 2.2.1.2
   Glyceraldehyde 3-phosphate + Sedoheptulose 7-phosphate ⇌ D-Erythrose 4-phosphate + D-Fructose 6-phosphate  (cytoplasm)
   Genes: 544406.3.434_41.peg or 544406.3.435_41.peg

6. Sedoheptulose 1,7-bisphosphate D-glyceraldehyde-3-phosphate-lyase (FBA3), EC 4.1.2.13
   Sedoheptulose 1,7-bisphosphate ⇌ Dihydroxyacetone phosphate + D-Erythrose 4-phosphate  (cytoplasm)
   Genes: HPB128_3g55

7. Transketolase (TKT2), EC 2.2.1.1
   D-Erythrose 4-phosphate + D-xylulose 5-phosphate(2-) ⇌ D-Fructose 6-phosphate + Glyceraldehyde 3-phosphate  (cytoplasm)
   Genes: 544406.3.149_42.peg

8. Ribose-5-Phosphate Isomerase (RPI), EC 5.3.1.6
   alpha-D-Ribose 5-phosphate ⇌ D-ribulose 5-phosphate(2-)  (cytoplasm)
   Genes: 544406.3.996_40.peg

9. beta-D-Glucose-6-phosphateNADP+ 1-oxoreductase (G6PBDH), EC 1.1.1.49
   beta-D-glucose 6-phosphate + NADP+ ⇌ 6-phospho-D-glucono-1,5-lactone + H+ + NADPH  (cytoplasm)
   Genes: 544406.3.1213_46.peg or 544406.3.1214_46.peg

10. Glucose 6-Phosphate Dehydrogenase (G6PDH2r), EC 1.1.1.363, 1.1.1.49
   D-Glucose 6-phosphate + NADP+ ⇌ 6-phospho-D-glucono-1,5-lactone + H+ + NADPH  (cytoplasm)
   Genes: 544406.3.1213_46.peg or 544406.3.1214_46.peg

11. 6-Phosphogluconolactonase (PGL), EC 3.1.1.31
   6-phospho-D-glucono-1,5-lactone + H2O → 6-Phospho-D-gluconate + H+  (cytoplasm)
   Genes: 544406.3.1212_31.peg

12. 6-phosphogluconate dehydratase (EDD), EC 4.2.1.12
   6-Phospho-D-gluconate → 2-Dehydro-3-deoxy-D-gluconate 6-phosphate + H2O  (cytoplasm)
   Genes: 544406.3.1215_2.peg

13. 2-dehydro-3-deoxy-phosphogluconate aldolase (EDA), EC 4.1.2.14
   2-Dehydro-3-deoxy-D-gluconate 6-phosphate → Glyceraldehyde 3-phosphate + Pyruvate  (cytoplasm)

14. Glucose dehydrogenase (ubiquinone-8 as acceptor), periplasmatic (GLCDepp)
   D-glucose [periplasm] + H2O [periplasm] + Ubiquinone-8 [cytoplasm] → D-gluconate [periplasm] + H+ [periplasm] + Ubiquinol-8 [cytoplasm]

15. gluconokinase (GNK), EC 2.7.1.12
   ATP + D-gluconate → 6-Phospho-D-gluconate + ADP + H+  (cytoplasm)

16. Phosphopentomutase (PPM), EC 5.4.2.-, 5.4.2.2, 5.4.2.7
   alpha-D-Ribose 1-phosphate ⇌ alpha-D-Ribose 5-phosphate  (cytoplasm)
   Genes: HPB128_4g4

17. Phosphoribosylpyrophosphate Synthetase (PRPPS), EC 2.7.6.1
   ATP + alpha-D-Ribose 5-phosphate ⇌ AMP + H+ + 5-Phospho-alpha-D-ribose 1-diphosphate  (cytoplasm)
   Genes: HPB128_186g10

18. 2-Deoxy-D-Ribose 1-Phosphate 1, 5-Phosphomutase Ec:5.4.2.7 (r0570)
   2-Deoxy-D-ribose 1-phosphate ⇌ 2-deoxy-D-ribose 5-phosphate(2-)  (cytoplasm)
   Genes: HPB128_4g4